One subsystem of AGORA2 Acinetobacter baumannii ACICU, a genome-scale metabolic model of Acinetobacter baumannii ACICU, version 2.01: 3 reactions and 1 gene.

- H2O + 1D-myo-inositol 1-phosphate(2-) -> myo-inositol + phosphate in the cytosol. Myo-Inositol 1-Phosphatase (EC 3.1.3.25), encoded by ACICU_RS16545.
- H2O + 1D-myo-inositol 3-phosphate(2-) -> myo-inositol + phosphate in the cytosol. Myo-Inositol 3-Phosphatase (EC 3.1.3.25), encoded by ACICU_RS16545.
- H2O + 1D-myo-inositol 4-phosphate(2-) -> myo-inositol + phosphate in the cytosol. Myo-Inositol 4-Phosphatase (EC 3.1.3.25), encoded by ACICU_RS16545.

Subsystem: Inositol phosphate metabolism